Cardiolipin Biosynthesis CL(i-13:0/i-16:0/a-17:0/18:2(9Z,11Z)) (SMP0058241, PW059166)

Organism: Homo sapiens
Category: Disease

Description
Cardiolipin (CL) is an important component of the inner mitochondrial membrane where it constitutes about 20% of the total lipid composition. It is essential for the optimal function of numerous enzymes that are involved in mitochondrial energy metabolism. (Wikipedia) Cardiolipin biosynthesis occurs mainly in the mitochondria, but there also exists an alternative synthesis route for CDP-diacylglycerol that takes place in the endoplasmic reticulum. This second route may supplement this pathway. All membrane-localized enzymes are coloured dark green in the image. First, dihydroxyacetone phosphate (or glycerone phosphate) from glycolysis is used by the cytosolic enzyme glycerol-3-phosphate dehydrogenase [NAD(+)] to synthesize sn-glycerol 3-phosphate. Second, the mitochondrial outer membrane enzyme glycerol-3-phosphate acyltransferase esterifies an acyl-group to the sn-1 position of sn-glycerol 3-phosphate to form 1-acyl-sn-glycerol 3-phosphate (lysophosphatidic acid or LPA). Third, the enzyme 1-acyl-sn-glycerol-3-phosphate acyltransferase converts LPA into phosphatidic acid (PA or 1,2-diacyl-sn-glycerol 3-phosphate) by esterifying an acyl-group to the sn-2 position of the glycerol backbone. PA is then transferred to the inner mitochondrial membrane to continue cardiolipin synthesis. Fourth, magnesium-dependent phosphatidate cytidylyltransferase catalyzes the conversion of PA into CDP-diacylglycerol. Fifth, CDP-diacylglycerol--glycerol-3-phosphate 3-phosphatidyltransferase synthesizes phosphatidylglycerophosphate (PGP). Sixth, phosphatidylglycerophosphatase and protein-tyrosine phosphatase dephosphorylates PGP to form phosphatidylglycerol (PG). Last, cardiolipin synthase catalyzes the synthesis of cardiolipin by transferring a phosphatidyl group from a second CDP-diacylglycerol to PG. It requires a divalent metal cation cofactor. Newly synthesized cardiolipins undergo remodeling, a process carried out by the enzyme tafazzin. A mutated tafazzin gene disrupts this post-synthetic remodeling and causes Barth syndrome (BTHS), an X-linked human disease (PMID: 16973164). BTHS patients seem to lack acyl specificity and consequently, many potential cardiolipin species can exist (PMID: 16226238).

Proteins
Phosphatidate cytidylyltransferase 2 (CDS2, O95674); Cardiolipin synthase (CRLS1, Q9UJA2); CDP-diacylglycerol--glycerol-3-phosphate 3-phosphatidyltransferase, mitochondrial (PGS1, Q32NB8); Glycerol-3-phosphate acyltransferase 1, mitochondrial (GPAM, Q9HCL2); Glycerol-3-phosphate dehydrogenase [NAD(+)], cytoplasmic (GPD1, P21695); Phosphatidylglycerophosphatase and protein-tyrosine phosphatase 1 (PTPMT1, Q8WUK0); 1-acyl-sn-glycerol-3-phosphate acyltransferase epsilon (AGPAT5, Q9NUQ2)

Metabolites
CDP-DG(a-17:0/18:2(9Z,11Z)); CDP-DG(i-13:0/i-16:0); CL(i-13:0/i-16:0/a-17:0/18:2(9Z,11Z)); Coenzyme A; Cytidine monophosphate; Cytidine triphosphate; Dihydroxyacetone phosphate; Glycerol 3-phosphate; Hydrogen Ion; Isohexadecanoyl-CoA; Isotridecanoyl-CoA; LPA(i-13:0/0:0); NAD; NADH; PA(i-13:0/i-16:0); PG(i-13:0/i-16:0); PGP(i-13:0/i-16:0); Phosphate; Pyrophosphate; Water

Reactions and transport
1. NADH + Dihydroxyacetone phosphate + Hydrogen Ion => NAD + Glycerol 3-phosphate; catalysed by Glycerol-3-phosphate dehydrogenase [NAD(+)], cytoplasmic (GPD1)
2. Isotridecanoyl-CoA + Glycerol 3-phosphate => Coenzyme A + LPA(i-13:0/0:0); catalysed by Glycerol-3-phosphate acyltransferase 1, mitochondrial (GPAM)
3. LPA(i-13:0/0:0) + Isohexadecanoyl-CoA => Coenzyme A + PA(i-13:0/i-16:0); catalysed by 1-acyl-sn-glycerol-3-phosphate acyltransferase epsilon (AGPAT5)
4. PA(i-13:0/i-16:0) + Cytidine triphosphate => CDP-DG(i-13:0/i-16:0) + Pyrophosphate; catalysed by Phosphatidate cytidylyltransferase 2 (CDS2); EC 2.7.7.41
5. CDP-DG(i-13:0/i-16:0) + Glycerol 3-phosphate => Cytidine monophosphate + PGP(i-13:0/i-16:0); catalysed by CDP-diacylglycerol--glycerol-3-phosphate 3-phosphatidyltransferase, mitochondrial (PGS1); EC 2.7.8.5
6. Water + PGP(i-13:0/i-16:0) => PG(i-13:0/i-16:0) + Phosphate; catalysed by Phosphatidylglycerophosphatase and protein-tyrosine phosphatase 1 (PTPMT1)
7. PG(i-13:0/i-16:0) + CDP-DG(a-17:0/18:2(9Z,11Z)) => Cytidine monophosphate + CL(i-13:0/i-16:0/a-17:0/18:2(9Z,11Z)); catalysed by Cardiolipin synthase (CRLS1)

Linked pathways
Glycolysis via Dihydroxyacetone phosphate

References
PMID 16678169, PMID 21173190, PMID 22409430, PMID 18238778, PMID 16460752, PMID 24549054, PMID 7772607, PMID 14702039, PMID 17974005